Aminobenzoate degradation in Moraxella catarrhalis BC7
Subsystem of AGORA2 Moraxella catarrhalis BC7, a genome-scale metabolic model of Moraxella catarrhalis BC7, version 2.01. It holds 4 reactions and 5 genes.
Reactions are grouped by the subsystem they have in other AGORA2 strains.

1. 4 Hydroxybenzaldehyde NADP oxidoreductase
   4-Hydroxybenzaldehyde (iJN746) + H2O + NADP+ => 4-hydroxybenzoate + 2 H+ + NADPH  (cytoplasm)
   Genes: WP_003669100.1

2. 4 hydroxybenzoate carboxy lyase phenol forming
   4-hydroxybenzoate + H+ <=> CO2 + Phenol  (cytoplasm)
   Genes: E9S_RS06085 or asd

3. 4-Nitrophenyl phosphate phosphohydrolase, EC 3.1.3.1, 3.1.3.2, 3.1.3.41
   4-nitrophenyl phosphate(2-) + H2O => H+ + phosphate + 4-Hydroxynitrobenzene, p-Nitrophenol  (cytoplasm)
   Genes: WP_003657779.1

4. ATP:anthranilate N-adenylyltransferase
   anthranilate + ATP <=> N-Adenylylanthranilate + Diphosphate  (cytoplasm)
   Genes: E9S_RS01445